Cardiolipin Biosynthesis CL(8:0/10:0/10:0/i-13:0) (SMP0226137)

Organism: Homo sapiens
Category: Metabolite Pathway / Metabolic

Summary:
Cardiolipin (CL) is an important component of the inner mitochondrial membrane where it constitutes about 20% of the total lipid composition. It is essential for the optimal function of numerous enzymes that are involved in mitochondrial energy metabolism (Wikipedia). Cardiolipin biosynthesis occurs mainly in the mitochondria, but there also exists an alternative synthesis route for CDP-diacylglycerol that takes place in the endoplasmic reticulum. This second route may supplement this pathway. All membrane-localized enzymes are coloured dark green in the image. First, dihydroxyacetone phosphate (or glycerone phosphate) from glycolysis is used by the cytosolic enzyme glycerol-3-phosphate dehydrogenase [NAD(+)] to synthesize sn-glycerol 3-phosphate. Second, the mitochondrial outer membrane enzyme glycerol-3-phosphate acyltransferase esterifies an acyl-group to the sn-1 position of sn-glycerol 3-phosphate to form 1-acyl-sn-glycerol 3-phosphate (lysophosphatidic acid or LPA). Third, the enzyme 1-acyl-sn-glycerol-3-phosphate acyltransferase converts LPA into phosphatidic acid (PA or 1,2-diacyl-sn-glycerol 3-phosphate) by esterifying an acyl-group to the sn-2 position of the glycerol backbone. PA is then transferred to the inner mitochondrial membrane to continue cardiolipin synthesis. Fourth, magnesium-dependent phosphatidate cytidylyltransferase catalyzes the conversion of PA into CDP-diacylglycerol. Fifth, CDP-diacylglycerol--glycerol-3-phosphate 3-phosphatidyltransferase synthesizes phosphatidylglycerophosphate (PGP). Sixth, phosphatidylglycerophosphatase and protein-tyrosine phosphatase dephosphorylates PGP to form phosphatidylglycerol (PG). Last, cardiolipin synthase catalyzes the synthesis of cardiolipin by transferring a phosphatidyl group from a second CDP-diacylglycerol to PG. It requires a divalent metal cation cofactor.

Reactions among these elements:
1. Dihydroxyacetone phosphate + NADH => Glycerol 3-phosphate + NAD; catalysed by Glycerol-3-phosphate dehydrogenase [NAD(+)], cytoplasmic (GPD1)
2. Octanoyl-CoA + Glycerol 3-phosphate => Coenzyme A + LysoPA(8:0/0:0); catalysed by Glycerol-3-phosphate acyltransferase (GPAM)

Proteins:
Glycerol-3-phosphate dehydrogenase [NAD(+)], cytoplasmic (GPD1, P21695); 1-Acyl-sn-glycerol-3-phosphate acyltransferase epsilon (AGPAT5, Q9NUQ2); Phosphatidate cytidylyltransferase 2 (CDS2, O95674); CDP-diacylglycerol--glycerol-3-phosphate 3-phosphatidyltransferase, mitochondrial (PGS1, Q32NB8); Phosphatidylglycerophosphatase and protein-tyrosine phosphatase 1 (PTPMT1, Q8WUK0); Cardiolipin synthase (CRLS1, Q9UJA2); Glycerol-3-phosphate acyltransferase

Genes in the diagram:
GPAM

Metabolites:
Coenzyme A; Cytidine monophosphate; Cytidine triphosphate; Decanoyl-CoA; Dihydroxyacetone phosphate; Glycerol 3-phosphate; Hydrogen Ion; LysoPA(8:0/0:0); NAD; NADH; Octanoyl-CoA; PA(8:0/10:0); PG(16:0/16:0); Phosphate; Pyrophosphate; Water

References:
PMID 16678169, PMID 21173190, PMID 22409430, PMID 16460752, PMID 24549054, PMID 7772607, PMID 14702039, PMID 17974005